One subsystem of Pseudomonas_fluorescens_SBW25_SEED_model (auz107/DS_Lab), a genome-scale metabolic model of Pseudomonas fluorescens: 7 reactions and 9 genes.
The model file names no subsystems; reactions are grouped by the subsystem or pathway that their identifiers have in BiGG, VMH, KEGG or MetaCyc, so a group may be only a fragment of its pathway.

1. ATP:D-fructose-1-phosphate 6-phosphotransferase, EC 2.7.1.56
   D-fructose-1-phosphate + ATP <-> D-fructose-1,6-bisphosphate + ADP  (cytosol_0)
   Genes: unknown gene and kb|g.392.peg.588

2. D-Fructose 1-phosphate D-glyceraldehyde-3-phosphate-lyase, EC 4.1.2.13
   D-fructose-1-phosphate <-> Glycerone-phosphate + D-Glyceraldehyde  (cytosol_0)
   Genes: kb|g.392.peg.5451

3. D-Glucitol:NAD+ 2-oxidoreductase, EC 1.1.1.15
   NAD + Sorbitol <-> NADH + D-Fructose + H+  (cytosol_0)
   Genes: kb|g.392.peg.1372

4. D-Mannitol:NAD+ 2-oxidoreductase, EC 1.1.1.11
   NAD + D-Mannitol <-> NADH + D-Fructose + H+  (cytosol_0)
   Genes: kb|g.392.peg.2527

5. D-Mannose 6-phosphate 1,6-phosphomutase, EC 5.4.2.8
   D-mannose-6-phosphate <-> D-Mannose1-phosphate  (cytosol_0)
   Genes: kb|g.392.peg.5702 or kb|g.392.peg.3955

6. GDP:D-mannose-1-phosphate guanylyltransferase, EC 2.7.7.22
   D-Mannose1-phosphate + GDP <-> GDP-mannose + H+ + Phosphate  (cytosol_0)
   Genes: kb|g.392.peg.3776 or kb|g.392.peg.491

7. GDP-D-mannose:NAD+ 6-oxidoreductase, EC 1.1.1.132
   2 NAD + GDP-mannose + H2O <-> 2 NADH + 3 H+ + GDP-D-mannuronate  (cytosol_0)
   Genes: kb|g.392.peg.963

Genes: kb|g.392.peg.588, kb|g.392.peg.3776, kb|g.392.peg.491, kb|g.392.peg.963, kb|g.392.peg.5451, kb|g.392.peg.1372, kb|g.392.peg.5702, kb|g.392.peg.3955, kb|g.392.peg.2527

Subsystem: Fructose and mannose metabolism